Curcumin Degradation (SMP0466516, PW486009)

Organism: Serratia marcescens subsp. marcescens Db11
Category: Metabolite Pathway / Metabolic
Propagated by homology from SMP0001910

Description:
Curcumin is metabolized by being reduced through a NADPH dependent curcumin reductase resulting in a dihydrocurcumin. This compound is then reduced again through a NADPH-dependent dihydrocurcumin reductase resulting in a tetrahydrocurcumin. It is not know yet how this compound enters E.coli